A KEGG organism pathway
Organism: Marinobacterium iners (Prokaryotes > Bacteria > other Gammaproteobacteria > Marinobacterium)
The steps and any description are KEGG's general ones. This genome's genes are matched to them by orthology.

Reaction sequence 1:
1. Catechol => 2-Hydroxymuconate semialdehyde. Catechol + Oxygen <=> 2-Hydroxymuconate semialdehyde (R00816, EC 1.13.11.2). Catalysed by catechol 2,3-dioxygenase: CFI10_04665, CFI10_04785, CFI10_05020, CFI10_13950, CFI10_14640, CFI10_17820.
2. 2-Hydroxymuconate semialdehyde => 2-Hydroxymuconate. 2-Hydroxymuconate semialdehyde + NAD+ + H2O <=> 2-Hydroxymuconate + NADH + H+ (R02762, EC 1.2.1.85). Catalysed by aminomuconate-semialdehyde/2-hydroxymuconate-6-semialdehyde dehydrogenase: CFI10_04950.
3. 2-Hydroxymuconate <=> gamma-Oxalocrotonate (R03966, EC 5.3.2.6). Catalysed by 4-oxalocrotonate tautomerase: CFI10_00450, CFI10_04880, CFI10_04980.
4. gamma-Oxalocrotonate => 2-Hydroxy-2,4-pentadienoate. gamma-Oxalocrotonate <=> 2-Hydroxy-2,4-pentadienoate + CO2 (R02602, EC 4.1.1.77). Catalysed by 2-oxo-3-hexenedioate decarboxylase: dmpH (CFI10_00440), dmpH (CFI10_04975).
  Alternative to steps 2-4: 2-Hydroxymuconate semialdehyde => 2-Hydroxy-2,4-pentadienoate. 2-Hydroxy-2,4-pentadienoate + Formate <=> 2-Hydroxymuconate semialdehyde + H2O (R02604, EC 3.7.1.9). Catalysed by 2-hydroxymuconate-semialdehyde hydrolase: CFI10_04955.
5. 2-Hydroxy-2,4-pentadienoate => 4-Hydroxy-2-oxopentanoate. 2-Hydroxy-2,4-pentadienoate + H2O <=> 4-Hydroxy-2-oxopentanoate (R02601, EC 4.2.1.80). Catalysed by 2-keto-4-pentenoate hydratase: CFI10_04575; 2-oxopent-4-enoate/cis-2-oxohex-4-enoate hydratase: dmpE (CFI10_00425), dmpE (CFI10_04960).
6. 4-Hydroxy-2-oxopentanoate => Pyruvate + Acetaldehyde. Acetaldehyde + Pyruvate <=> 4-Hydroxy-2-oxopentanoate (R00750, EC 4.1.3.39). Catalysed by 4-hydroxy 2-oxovalerate aldolase: dmpG (CFI10_04585); 4-hydroxy-2-oxovalerate/4-hydroxy-2-oxohexanoate aldolase: dmpG (CFI10_00435), dmpG (CFI10_04970), dmpG (CFI10_06050).
7. Acetaldehyde => Acetyl-CoA. Acetaldehyde + CoA + NAD+ <=> Acetyl-CoA + NADH + H+ (R00228, EC 1.2.1.10). Catalysed by acetaldehyde dehydrogenase: CFI10_04580; acetaldehyde/propanal dehydrogenase: CFI10_00430, CFI10_04965, CFI10_06045.
8. New starting compound: 4-Methylcatechol => 2-Hydroxy-5-methyl-cis,cis-muconic semialdehyde. 4-Methylcatechol + Oxygen <=> 2-Hydroxy-5-methyl-cis,cis-muconic semialdehyde (R05295, EC 1.13.11.2). Catalysed by catechol 2,3-dioxygenase: CFI10_04665, CFI10_04785, CFI10_05020, CFI10_13950, CFI10_14640, CFI10_17820.
9. 2-Hydroxy-5-methyl-cis,cis-muconic semialdehyde => 2-Hydroxy-5-methyl-cis,cis-muconate. 2-Hydroxy-5-methyl-cis,cis-muconic semialdehyde + NAD+ + H2O <=> 2-Hydroxy-5-methyl-cis,cis-muconate + NADH + H+ (R05353, EC 1.2.1.85). Catalysed by aminomuconate-semialdehyde/2-hydroxymuconate-6-semialdehyde dehydrogenase: CFI10_04950.
10. 2-Hydroxy-5-methyl-cis,cis-muconate <=> 2-Oxo-5-methyl-cis-muconate (R05389, EC 5.3.2.6). Catalysed by 4-oxalocrotonate tautomerase: CFI10_00450, CFI10_04880, CFI10_04980.
11. 2-Oxo-5-methyl-cis-muconate => 2-Hydroxy-cis-hex-2,4-dienoate. 2-Oxo-5-methyl-cis-muconate <=> 2-Hydroxy-cis-hex-2,4-dienoate + CO2 (R05374, EC 4.1.1.77). Catalysed by 2-oxo-3-hexenedioate decarboxylase: dmpH.
  Alternative to steps 9-11: 2-Hydroxy-5-methyl-cis,cis-muconic semialdehyde => 2-Hydroxy-cis-hex-2,4-dienoate. 2-Hydroxy-5-methyl-cis,cis-muconic semialdehyde + H2O <=> Formate + 2-Hydroxy-cis-hex-2,4-dienoate (R05865, EC 3.7.1.9). Catalysed by 2-hydroxymuconate-semialdehyde hydrolase: CFI10_04955.
12. 2-Hydroxy-cis-hex-2,4-dienoate => 4-Hydroxy-2-oxohexanoic acid. 2-Hydroxy-cis-hex-2,4-dienoate + H2O <=> 4-Hydroxy-2-oxohexanoic acid (R05864, EC 4.2.1.132). Catalysed by 2-oxopent-4-enoate/cis-2-oxohex-4-enoate hydratase: dmpE.
13. 4-Hydroxy-2-oxohexanoic acid => Pyruvate + Propanal. Propanal + Pyruvate <=> 4-Hydroxy-2-oxohexanoic acid (R05298, EC 4.1.3.43). Catalysed by 4-hydroxy-2-oxovalerate/4-hydroxy-2-oxohexanoate aldolase: dmpG.
14. Propanal => Propanoyl-CoA. Propanal + NAD+ + CoA <=> Propanoyl-CoA + NADH + H+ (R09097, EC 1.2.1.87). Catalysed by acetaldehyde/propanal dehydrogenase: CFI10_00430, CFI10_04965, CFI10_06045.

Reaction sequence 2:
1. Benzoate => (1R,6S)-1,6-Dihydroxycyclohexa-2,4-diene-1-carboxylate. Benzoate + NADH + H+ + Oxygen <=> (1R,6S)-1,6-Dihydroxycyclohexa-2,4-diene-1-carboxylate + NAD+ (R05621, EC 1.14.12.10). Catalysed by benzoate/toluate 1,2-dioxygenase subunit alpha: benA (CFI10_04825); benzoate/toluate 1,2-dioxygenase subunit beta: CFI10_04830; benzoate/toluate 1,2-dioxygenase reductase component: CFI10_04835.
2. (1R,6S)-1,6-Dihydroxycyclohexa-2,4-diene-1-carboxylate => Catechol. (1R,6S)-1,6-Dihydroxycyclohexa-2,4-diene-1-carboxylate + NAD+ <=> Catechol + NADH + CO2 + H+ (R00813, EC 1.3.1.25). Catalysed by dihydroxycyclohexadiene carboxylate dehydrogenase: benD (CFI10_04840).
3. New starting compound: Toluate => cis-1,2-Dihydroxy-4-methylcyclohexa-3,5-diene-1-carboxylate. Toluate + Oxygen + NADH + H+ <=> cis-1,2-Dihydroxy-4-methylcyclohexa-3,5-diene-1-carboxylate + NAD+ (R05290, EC 1.14.12.-). Catalysed by benzoate/toluate 1,2-dioxygenase subunit alpha: benA; benzoate/toluate 1,2-dioxygenase subunit beta: CFI10_04830; benzoate/toluate 1,2-dioxygenase reductase component: CFI10_04835.
4. cis-1,2-Dihydroxy-4-methylcyclohexa-3,5-diene-1-carboxylate => 4-Methylcatechol. cis-1,2-Dihydroxy-4-methylcyclohexa-3,5-diene-1-carboxylate + NAD+ <=> 4-Methylcatechol + CO2 + NADH + H+ (R05292, EC 1.3.1.67). Catalysed by dihydroxycyclohexadiene carboxylate dehydrogenase: benD.
5. New starting compound: o-Toluate => 1,2-Dihydroxy-6-methylcyclohexa-3,5-dienecarboxylate. o-Toluate + Oxygen + NADH + H+ <=> 1,2-Dihydroxy-6-methylcyclohexa-3,5-dienecarboxylate + NAD+ (R05428, EC 1.14.12.-). Catalysed by benzoate/toluate 1,2-dioxygenase subunit alpha: benA; benzoate/toluate 1,2-dioxygenase subunit beta: CFI10_04830; benzoate/toluate 1,2-dioxygenase reductase component: CFI10_04835.
6. 1,2-Dihydroxy-6-methylcyclohexa-3,5-dienecarboxylate => 2,3-Dihydroxytoluene. 1,2-Dihydroxy-6-methylcyclohexa-3,5-dienecarboxylate + NAD+ <=> 2,3-Dihydroxytoluene + NADH + CO2 + H+ (R05314, EC 1.3.1.68). Catalysed by dihydroxycyclohexadiene carboxylate dehydrogenase: benD.
7. New starting compound: m-Methylbenzoate => 1,6-Dihydroxy-5-methylcyclohexa-2,4-dienecarboxylate. m-Methylbenzoate + NADH + Oxygen + H+ <=> 1,6-Dihydroxy-5-methylcyclohexa-2,4-dienecarboxylate + NAD+ (R05665, EC 1.14.12.-). Catalysed by benzoate/toluate 1,2-dioxygenase subunit alpha: benA; benzoate/toluate 1,2-dioxygenase subunit beta: CFI10_04830; benzoate/toluate 1,2-dioxygenase reductase component: CFI10_04835.
8. 1,6-Dihydroxy-5-methylcyclohexa-2,4-dienecarboxylate => 2,3-Dihydroxytoluene. 1,6-Dihydroxy-5-methylcyclohexa-2,4-dienecarboxylate + NAD+ <=> 2,3-Dihydroxytoluene + CO2 + NADH + H+ (R05309, EC 1.3.1.-). Catalysed by dihydroxycyclohexadiene carboxylate dehydrogenase: benD.

Reaction sequence 3:
1. 3,4-Dihydroxyphenylacetate => 2-Hydroxy-5-carboxymethylmuconate semialdehyde. 3,4-Dihydroxyphenylacetate + Oxygen <=> 2-Hydroxy-5-carboxymethylmuconate semialdehyde (R03303, EC 1.13.11.15). Catalysed by 3,4-dihydroxyphenylacetate 2,3-dioxygenase: hpaD (CFI10_04440), hpaD (CFI10_04455).
2. 2-Hydroxy-5-carboxymethylmuconate semialdehyde => 5-Carboxymethyl-2-hydroxymuconate. 2-Hydroxy-5-carboxymethylmuconate semialdehyde + NAD+ + H2O <=> 5-Carboxymethyl-2-hydroxymuconate + NADH + H+ (R04418, EC 1.1.1.312, 1.2.1.60). Catalysed by 5-carboxymethyl-2-hydroxymuconic-semialdehyde dehydrogenase: hpaE (CFI10_04475); 2-hydroxy-4-carboxymuconate semialdehyde hemiacetal dehydrogenase: CFI10_14905.
3. 5-Carboxymethyl-2-hydroxymuconate <=> 5-Carboxy-2-oxohept-3-enedioate (R04379, EC 5.3.3.10). Catalysed by 5-carboxymethyl-2-hydroxymuconate isomerase: CFI10_04500.
4. 5-Carboxy-2-oxohept-3-enedioate => 2-Hydroxyhepta-2,4-dienedioate. 5-Carboxy-2-oxohept-3-enedioate <=> 2-Hydroxyhepta-2,4-dienedioate + CO2 (R04380, EC 4.1.1.68). Catalysed by 5-oxopent-3-ene-1,2,5-tricarboxylate decarboxylase / 2-hydroxyhepta-2,4-diene-1,7-dioate isomerase: CFI10_04480, CFI10_04485.
5. 2-Hydroxyhepta-2,4-dienedioate => 2-Oxohept-3-enedioate. 2-Oxohept-3-enedioate <=> 2-Hydroxyhepta-2,4-dienedioate (R04134, EC 5.3.3.-). Catalysed by 5-oxopent-3-ene-1,2,5-tricarboxylate decarboxylase / 2-hydroxyhepta-2,4-diene-1,7-dioate isomerase: CFI10_04480, CFI10_04485.

Reaction sequence 4:
1. Carbazole => 2'-Aminobiphenyl-2,3-diol. Carbazole + Oxygen + NADH + H+ <=> 2'-Aminobiphenyl-2,3-diol + NAD+ (R05414, EC 1.14.12.22). Catalysed by carbazole 1,9a-dioxygenase: CFI10_14605. Alternatively: Carbazole + NADPH + H+ + Oxygen <=> 2'-Aminobiphenyl-2,3-diol + NADP+ (R09512, EC 1.14.12.22). Catalysed by carbazole 1,9a-dioxygenase: CFI10_14605.
2. 2'-Aminobiphenyl-2,3-diol => 2-Hydroxy-6-oxo-(2'-aminophenyl)-hexa-2,4-dienoate. 2'-Aminobiphenyl-2,3-diol + Oxygen <=> 2-Hydroxy-6-oxo-(2'-aminophenyl)-hexa-2,4-dienoate (R05415, EC 1.13.11.-). Catalysed by 2'-aminobiphenyl-2,3-diol 1,2-dioxygenase, small subunit: CFI10_14600; 2'-aminobiphenyl-2,3-diol 1,2-dioxygenase, large subunit: CFI10_14595.
3. 2-Hydroxy-6-oxo-(2'-aminophenyl)-hexa-2,4-dienoate => 2-Hydroxy-2,4-pentadienoate + Anthranilate. 2-Hydroxy-6-oxo-(2'-aminophenyl)-hexa-2,4-dienoate + H2O <=> 2-Hydroxy-2,4-pentadienoate + Anthranilate (R05365, EC 3.7.1.13). Catalysed by 2-hydroxy-6-oxo-6-(2'-aminophenyl)hexa-2,4-dienoate hydrolase: CFI10_14590.

Reaction sequence 5:
1. Benzene => Phenol. Benzene + Oxygen + NADH + H+ <=> Phenol + NAD+ + H2O (R10042, EC 1.14.13.244). Catalysed by phenol/toluene 2-monooxygenase (NADH) P3/A3: CFI10_13970; phenol/toluene 2-monooxygenase (NADH) P1/A1: CFI10_13980; phenol/toluene 2-monooxygenase (NADH) P2/A2: CFI10_13975; phenol/toluene 2-monooxygenase (NADH) P4/A4: CFI10_13965; phenol/toluene 2-monooxygenase (NADH) P5/A5: CFI10_13960; phenol/toluene 2-monooxygenase (NADH) P0/A0: CFI10_13985.
2. Phenol => Catechol. Phenol + Oxygen + NADH + H+ <=> Catechol + NAD+ + H2O (R10043, EC 1.14.13.244). Catalysed by phenol/toluene 2-monooxygenase (NADH) P3/A3: CFI10_13970; phenol/toluene 2-monooxygenase (NADH) P1/A1: CFI10_13980; phenol/toluene 2-monooxygenase (NADH) P2/A2: CFI10_13975; phenol/toluene 2-monooxygenase (NADH) P4/A4: CFI10_13965; phenol/toluene 2-monooxygenase (NADH) P5/A5: CFI10_13960; phenol/toluene 2-monooxygenase (NADH) P0/A0: CFI10_13985.

Reaction sequence 6:
1. Phthalate => cis-4,5-Dihydroxycyclohexa-1(6),2-diene-1,2-dicarboxylate. Phthalate + Oxygen + NADH + H+ <=> cis-4,5-Dihydroxycyclohexa-1(6),2-diene-1,2-dicarboxylate + NAD+ (R03630, EC 1.14.12.7). Catalysed by phthalate 4,5-dioxygenase: CFI10_14950; phthalate 4,5-dioxygenase reductase component: CFI10_14945.
2. cis-4,5-Dihydroxycyclohexa-1(6),2-diene-1,2-dicarboxylate => 4,5-Dihydroxyphthalate. cis-4,5-Dihydroxycyclohexa-1(6),2-diene-1,2-dicarboxylate + NAD+ <=> 4,5-Dihydroxyphthalate + NADH + H+ (R05275, EC 1.3.1.64). Catalysed by phthalate 4,5-cis-dihydrodiol dehydrogenase: CFI10_14940.
3. 4,5-Dihydroxyphthalate => 3,4-Dihydroxybenzoate. 4,5-Dihydroxyphthalate <=> 3,4-Dihydroxybenzoate + CO2 (R01635, EC 4.1.1.55). Catalysed by 4,5-dihydroxyphthalate decarboxylase: CFI10_14935.

Reaction sequence 7 (genes listed for only part of it):
1. trans-Cinnamate => cis-3-(3-Carboxyethenyl)-3,5-cyclohexadiene-1,2-diol. trans-Cinnamate + Oxygen + NADH + H+ <=> cis-3-(3-Carboxyethenyl)-3,5-cyclohexadiene-1,2-diol + NAD+ (R06783, EC 1.14.12.19). Catalysed by 3-phenylpropionate/trans-cinnamate dioxygenase ferredoxin reductase component: CFI10_15200.
2. cis-3-(3-Carboxyethenyl)-3,5-cyclohexadiene-1,2-diol => trans-2,3-Dihydroxycinnamate. Reaction R06785. No gene is listed for this step.
3. From the substrate of step 1: trans-Cinnamate => trans-3-Hydroxycinnamate. Reaction R06781. No gene is listed for this step.
4. trans-3-Hydroxycinnamate => trans-2,3-Dihydroxycinnamate. Reaction R06787. No gene is listed for this step.
5. trans-2,3-Dihydroxycinnamate => 2-Hydroxy-6-ketononatrienedioate. trans-2,3-Dihydroxycinnamate + Oxygen <=> 2-Hydroxy-6-ketononatrienedioate (R06788, EC 1.13.11.16). Catalysed by 2,3-dihydroxyphenylpropionate 1,2-dioxygenase: mhpB (CFI10_04560).
6. 2-Hydroxy-6-ketononatrienedioate => 2-Hydroxy-2,4-pentadienoate. 2-Hydroxy-6-ketononatrienedioate + H2O <=> 2-Hydroxy-2,4-pentadienoate + Fumarate (R06789, EC 3.7.1.14). Catalysed by 2-hydroxy-6-oxonona-2,4-dienedioate hydrolase: CFI10_04545.
7. 2-Hydroxy-2,4-pentadienoate => 4-Hydroxy-2-oxopentanoate. Reaction R02601 (CFI10_04575, dmpE), as in step 5 of reaction sequence 1.
8. 4-Hydroxy-2-oxopentanoate => Acetaldehyde. Reaction R00750 (dmpG), as in step 6 of reaction sequence 1.
9. Acetaldehyde => Acetyl-CoA. Reaction R00228 (CFI10_04580, CFI10_00430, CFI10_04965, CFI10_06045), as in step 7 of reaction sequence 1.

Reaction sequence 8 (genes listed for only part of it):
1. p-Xylene => 4-Methylbenzyl alcohol. Reaction R05288. No gene is listed for this step.
2. 4-Methylbenzyl alcohol => p-Tolualdehyde. 4-Methylbenzyl alcohol + NAD+ <=> p-Tolualdehyde + NADH + H+ (R05282, EC 1.1.1.90). Catalysed by aryl-alcohol dehydrogenase: CFI10_02365.
3. p-Tolualdehyde => Toluate. p-Tolualdehyde + NADP+ + H2O <=> Toluate + NADPH + H+ (R05289, EC 1.2.1.28). Catalysed by benzaldehyde dehydrogenase (NAD): CFI10_04860, CFI10_10000.
4. New starting compound: o-Xylene => 2-Methylbenzyl alcohol. Reaction R05442. No gene is listed for this step.
5. 2-Methylbenzyl alcohol => 2-Methylbenzaldehyde. 2-Methylbenzyl alcohol + NAD+ <=> 2-Methylbenzaldehyde + NADH + H+ (R05348, EC 1.1.1.90). Catalysed by aryl-alcohol dehydrogenase: CFI10_02365.
6. 2-Methylbenzaldehyde => o-Toluate. 2-Methylbenzaldehyde + NADP+ + H2O <=> o-Toluate + NADPH + H+ (R05663, EC 1.2.1.28). Catalysed by benzaldehyde dehydrogenase (NAD): CFI10_04860, CFI10_10000.
7. New starting compound: m-Xylene => 3-Methylbenzyl alcohol. Reaction R05443. No gene is listed for this step.
8. 3-Methylbenzyl alcohol => 3-Methylbenzaldehyde. 3-Methylbenzyl alcohol + NAD+ <=> 3-Methylbenzaldehyde + NADH + H+ (R05347, EC 1.1.1.90). Catalysed by aryl-alcohol dehydrogenase: CFI10_02365.
9. 3-Methylbenzaldehyde => m-Methylbenzoate. 3-Methylbenzaldehyde + NADP+ + H2O <=> m-Methylbenzoate + NADPH + H+ (R05664, EC 1.2.1.28). Catalysed by benzaldehyde dehydrogenase (NAD): CFI10_04860, CFI10_10000.

Reaction sequence 9:
1. Toluene => Benzyl alcohol. Benzyl alcohol + 2 Oxidized ferredoxin + H2O <=> Toluene + Oxygen + 2 Reduced ferredoxin + 2 H+ (R02550, EC 1.14.15.26, 1.14.13.-). Catalysed by toluene monooxygenase electron transfer component: CFI10_14575, CFI10_17775.
2. Benzyl alcohol => Benzaldehyde. Benzyl alcohol + NAD+ <=> Benzaldehyde + NADH + H+ (R01763, EC 1.1.1.90). Catalysed by aryl-alcohol dehydrogenase: CFI10_02365.
3. Benzaldehyde => Benzoate. Benzaldehyde + NAD+ + H2O <=> Benzoate + NADH + H+ (R01419, EC 1.2.1.28). Catalysed by benzaldehyde dehydrogenase (NAD): CFI10_04860, CFI10_10000.

Further reactions:
  Succinate + 2-Hydroxy-2,4-pentadienoate => 2-Hydroxy-6-oxonona-2,4-diene-1,9-dioate. 2-Hydroxy-2,4-pentadienoate + Succinate <=> 2-Hydroxy-6-oxonona-2,4-diene-1,9-dioate + H2O (R02603, EC 3.7.1.14). Catalysed by 2-hydroxy-6-oxonona-2,4-dienedioate hydrolase: CFI10_04545.
  Toluate => cis-1,2-Dihydroxy-4-methylcyclohexa-3,5-diene-1-carboxylate. Toluate + Oxygen + NADPH + H+ <=> cis-1,2-Dihydroxy-4-methylcyclohexa-3,5-diene-1-carboxylate + NADP+ (R05291, EC 1.14.12.-). Catalysed by benzoate/toluate 1,2-dioxygenase subunit alpha: benA; benzoate/toluate 1,2-dioxygenase subunit beta: CFI10_04830; benzoate/toluate 1,2-dioxygenase reductase component: CFI10_04835.
  cis-1,2-Dihydroxy-4-methylcyclohexa-3,5-diene-1-carboxylate => 4-Methylcatechol. cis-1,2-Dihydroxy-4-methylcyclohexa-3,5-diene-1-carboxylate + NADP+ <=> 4-Methylcatechol + CO2 + NADPH + H+ (R05293, EC 1.3.1.67). Catalysed by dihydroxycyclohexadiene carboxylate dehydrogenase: benD.
  4-Hydroxybenzoate => 3,4-Dihydroxybenzoate. 4-Hydroxybenzoate + Oxygen + NADPH + H+ <=> 3,4-Dihydroxybenzoate + NADP+ + H2O (R01298, EC 1.14.13.2). Catalysed by p-hydroxybenzoate 3-monooxygenase: pobA (CFI10_14985).
  Benzoate => (1R,6S)-1,6-Dihydroxycyclohexa-2,4-diene-1-carboxylate. Benzoate + NADPH + H+ + Oxygen <=> (1R,6S)-1,6-Dihydroxycyclohexa-2,4-diene-1-carboxylate + NADP+ (R05622, EC 1.14.12.10). Catalysed by benzoate/toluate 1,2-dioxygenase subunit alpha: benA; benzoate/toluate 1,2-dioxygenase subunit beta: CFI10_04830; benzoate/toluate 1,2-dioxygenase reductase component: CFI10_04835.
  2,3-Dihydroxytoluene => 2-Hydroxy-6-keto-2,4-heptadienoate. 2,3-Dihydroxytoluene + Oxygen <=> 2-Hydroxy-6-keto-2,4-heptadienoate (R04089, EC 1.13.11.2). Catalysed by catechol 2,3-dioxygenase: CFI10_04665, CFI10_04785, CFI10_05020, CFI10_13950, CFI10_14640, CFI10_17820.
  Toluene => o-Cresol. Toluene + Oxygen + NADH + H+ <=> o-Cresol + NAD+ + H2O (R03560, EC 1.14.13.243). Catalysed by phenol/toluene 2-monooxygenase (NADH) P3/A3: CFI10_13970; phenol/toluene 2-monooxygenase (NADH) P1/A1: CFI10_13980; phenol/toluene 2-monooxygenase (NADH) P2/A2: CFI10_13975; phenol/toluene 2-monooxygenase (NADH) P4/A4: CFI10_13965; phenol/toluene 2-monooxygenase (NADH) P5/A5: CFI10_13960; phenol/toluene 2-monooxygenase (NADH) P0/A0: CFI10_13985.
  o-Cresol => 2,3-Dihydroxytoluene. o-Cresol + Oxygen + NADH + H+ <=> 2,3-Dihydroxytoluene + NAD+ + H2O (R03608, EC 1.14.13.243). Catalysed by phenol/toluene 2-monooxygenase (NADH) P3/A3: CFI10_13970; phenol/toluene 2-monooxygenase (NADH) P1/A1: CFI10_13980; phenol/toluene 2-monooxygenase (NADH) P2/A2: CFI10_13975; phenol/toluene 2-monooxygenase (NADH) P4/A4: CFI10_13965; phenol/toluene 2-monooxygenase (NADH) P5/A5: CFI10_13960; phenol/toluene 2-monooxygenase (NADH) P0/A0: CFI10_13985.
  Toluene => 3-Cresol. Toluene + Oxygen + NADPH + H+ <=> 3-Cresol + NADP+ + H2O (R03562, EC 1.14.13.-). Catalysed by toluene monooxygenase electron transfer component: CFI10_14575, CFI10_17775.
  3-Hydroxybenzaldehyde => 3-Hydroxybenzoate. 3-Hydroxybenzaldehyde + NAD+ + H2O <=> 3-Hydroxybenzoate + NADH + H+ (R07667, EC 1.2.1.28). Catalysed by benzaldehyde dehydrogenase (NAD): CFI10_04860, CFI10_10000.
  Toluene => 4-Cresol. Toluene + NADH + H+ + Oxygen <=> 4-Cresol + NAD+ + H2O (R05666, EC 1.14.13.236). Catalysed by toluene monooxygenase electron transfer component: CFI10_14575, CFI10_17775.
  2-Hydroxy-5-carboxymethylmuconate semialdehyde => 5-Carboxymethyl-2-hydroxymuconate. 2-Hydroxy-5-carboxymethylmuconate semialdehyde + NADP+ + H2O <=> 5-Carboxymethyl-2-hydroxymuconate + NADPH + H+ (R04419, EC 1.1.1.312). Catalysed by 2-hydroxy-4-carboxymuconate semialdehyde hemiacetal dehydrogenase: CFI10_14905.
  Phenol => 4-Hydroxybenzoate. 4-Hydroxybenzoate <=> Phenol + CO2 (R01238, EC 4.1.1.61). Catalysed by flavin prenyltransferase: CFI10_05405.
  3-Vinylcatechol => 2-Hydroxy-6-oxoocta-2,4,7-trienoate. 3-Vinylcatechol + Oxygen <=> 2-Hydroxy-6-oxoocta-2,4,7-trienoate (R05404, EC 1.13.11.2). Catalysed by catechol 2,3-dioxygenase: CFI10_04665, CFI10_04785, CFI10_05020, CFI10_13950, CFI10_14640, CFI10_17820.
  2-Hydroxy-6-oxoocta-2,4,7-trienoate => Acrylic acid + 2-Hydroxy-2,4-pentadienoate. 2-Hydroxy-6-oxoocta-2,4,7-trienoate + H2O <=> 2-Hydroxy-2,4-pentadienoate + Acrylic acid (R05362, EC 3.7.1.9). Catalysed by 2-hydroxymuconate-semialdehyde hydrolase: CFI10_04955.
  2,4-Dichlorophenol => 3,5-Dichlorocatechol. 2,4-Dichlorophenol + Oxygen + NADPH + H+ <=> 3,5-Dichlorocatechol + NADP+ + H2O (R03997, EC 1.14.13.20). Catalysed by 2,4-dichlorophenol 6-monooxygenase: CFI10_06255.
  Ethylbenzene => cis-1,2-Dihydro-3-ethylcatechol. Ethylbenzene + Oxygen + NADH + H+ <=> cis-1,2-Dihydro-3-ethylcatechol + NAD+ (R05440, EC 1.14.12.-). Catalysed by ethylbenzene dioxygenase subunit alpha: CFI10_06015; ethylbenzene dioxygenase ferredoxin component: CFI10_06010.
  4-Chlorophenol => 4-Chlorocatechol. 4-Chlorophenol + Oxygen + NADPH + H+ <=> 4-Chlorocatechol + NADP+ + H2O (R05441, EC 1.14.13.20). Catalysed by 2,4-dichlorophenol 6-monooxygenase: CFI10_06255.
  3-(2,3-Dihydroxyphenyl)propanoate => 2-Hydroxy-6-oxonona-2,4-diene-1,9-dioate. 3-(2,3-Dihydroxyphenyl)propanoate + Oxygen <=> 2-Hydroxy-6-oxonona-2,4-diene-1,9-dioate (R04376, EC 1.13.11.16). Catalysed by 2,3-dihydroxyphenylpropionate 1,2-dioxygenase: mhpB.
  Phenylpropanoate => cis-3-(Carboxy-ethyl)-3,5-cyclo-hexadiene-1,2-diol. Phenylpropanoate + Oxygen + NADH + H+ <=> cis-3-(Carboxy-ethyl)-3,5-cyclo-hexadiene-1,2-diol + NAD+ (R06782, EC 1.14.12.19). Catalysed by 3-phenylpropionate/trans-cinnamate dioxygenase ferredoxin reductase component: CFI10_15200.
  1-Hydroxymethylnaphthalene => 1-Naphthaldehyde. 1-Hydroxymethylnaphthalene + NAD+ <=> 1-Naphthaldehyde + NADH + H+ (R06917, EC 1.1.1.1). Catalysed by S-(hydroxymethyl)glutathione dehydrogenase / alcohol dehydrogenase: CFI10_17860.
  (2-Naphthyl)methanol => 2-Naphthaldehyde. (2-Naphthyl)methanol + NAD+ <=> 2-Naphthaldehyde + NADH + H+ (R06927, EC 1.1.1.1). Catalysed by S-(hydroxymethyl)glutathione dehydrogenase / alcohol dehydrogenase: CFI10_17860.
  2-Fluorobenzoate => 6-Fluorocyclohexadiene-cis,cis-1,2-diol-1-carboxylate. 2-Fluorobenzoate + NADH + H+ + Oxygen <=> 6-Fluorocyclohexadiene-cis,cis-1,2-diol-1-carboxylate + NAD+ (R08101, EC 1.14.12.10). Catalysed by benzoate/toluate 1,2-dioxygenase subunit alpha: benA; benzoate/toluate 1,2-dioxygenase subunit beta: CFI10_04830; benzoate/toluate 1,2-dioxygenase reductase component: CFI10_04835.
  3-Fluorobenzoate => 5-Fluorocyclohexadiene-cis,cis-1,2-diol-1-carboxylate. 3-Fluorobenzoate + NADH + H+ + Oxygen <=> 5-Fluorocyclohexadiene-cis,cis-1,2-diol-1-carboxylate + NAD+ (R08109, EC 1.14.12.10). Catalysed by benzoate/toluate 1,2-dioxygenase subunit alpha: benA; benzoate/toluate 1,2-dioxygenase subunit beta: CFI10_04830; benzoate/toluate 1,2-dioxygenase reductase component: CFI10_04835.
  5-Fluorocyclohexadiene-cis,cis-1,2-diol-1-carboxylate => 4-Fluorocatechol. 5-Fluorocyclohexadiene-cis,cis-1,2-diol-1-carboxylate + NAD+ <=> 4-Fluorocatechol + NADH + CO2 + H+ (R08112, EC 1.3.1.25). Catalysed by dihydroxycyclohexadiene carboxylate dehydrogenase: benD.
  4-Fluorobenzoate => 4-Fluorocyclohexadiene-cis,cis-1,2-diol-1-carboxylate. 4-Fluorobenzoate + NADH + H+ + Oxygen <=> 4-Fluorocyclohexadiene-cis,cis-1,2-diol-1-carboxylate + NAD+ (R08110, EC 1.14.12.10). Catalysed by benzoate/toluate 1,2-dioxygenase subunit alpha: benA; benzoate/toluate 1,2-dioxygenase subunit beta: CFI10_04830; benzoate/toluate 1,2-dioxygenase reductase component: CFI10_04835.
  4-Fluorocyclohexadiene-cis,cis-1,2-diol-1-carboxylate => 4-Fluorocatechol. 4-Fluorocyclohexadiene-cis,cis-1,2-diol-1-carboxylate + NAD+ <=> 4-Fluorocatechol + NADH + CO2 + H+ (R08113, EC 1.3.1.25). Catalysed by dihydroxycyclohexadiene carboxylate dehydrogenase: benD.

The pathway described above: Degradation of aromatic compounds - Marinobacterium iners
KEGG pathway mgeo01220
Class: Pathway map

Microorganisms are known to be capable of degrading diverse chemical substances including man-made chemicals in the environment that are mostly aromatic compounds. This diagram illustrates combination patterns of reaction modules for biodegradation of aromatic compounds, consisting of three main types of ring dihydroxylation modules, followed by meta- or ortho-cleavage modules, together with an optional preprocessing module for converting methyl group to carboxyl group on the aromatic ring.

Modules complete in this genome:
  Homoprotocatechuate degradation, homoprotocatechuate => 2-oxohept-3-enedioate (M00533)
  Carbazole degradation, carbazole => 2-oxopent-4-enoate + anthranilate (M00544)
  Benzene degradation, benzene => catechol (M00548)
  Benzoate degradation, benzoate => catechol / methylbenzoate => methylcatechol (M00551)
  Catechol meta-cleavage, catechol => acetyl-CoA / 4-methylcatechol => propanoyl-CoA (M00569)
  Phthalate degradation, phthalate => protocatechuate (M00623)
